One subsystem of 868129.3 (emmamglass/ProbioticsAndWomensHealth), a genome-scale metabolic model of Prevotella bivia DSM 20514: 4 reactions and 10 genes.
The model file names no subsystems; reactions are grouped by the subsystem or pathway that their identifiers have in BiGG, VMH, KEGG or MetaCyc, so a group may be only a fragment of its pathway.
Identifiers like pdt:Prede_1941 are KEGG genes, often of other species, which seem to stand in for this genome's matching genes.

reaction | equation | compartment | EC | gene rule | PMID
Aminomethyltransferase | NAD + Glycine + Tetrahydrofolate ⇌ NADH + CO2 + NH3 + 5-10-Methylenetetrahydrofolate | cytosol | 1.4.4.2, 1.8.1.4, 2.1.2.10 | pdt:Prede_1941 or pru:PRU_2047 or peo:AS203_07195 or pfus:ADJ77_08395 or peo:AS203_07185 | -
Phosphoglycolate Phosphatase, Glyoxysomal | 2-Phosphoglycolate + H2O → Phosphate + Glycolate | cytosol | 3.1.3.18 | pmz:HMPREF0659_A6736 or poc:NCTC13071_00428 | -
(S)-2-Hydroxy-Acid Oxidase | Glycolate + O2 → H2O2 + Glyoxalate | cytosol | 1.1.3.15 | tye:THEYE_A0667 or stea:C0679_10775 | -
Glycolate dehydrogenase (NAD) | NAD + Glycolate ⇌ NADH + Glyoxalate + H+ | cytosol | 1.1.1.26, 1.1.1.29, 1.1.99.14 | pmz:HMPREF0659_A7303 | -

Genes: tye:THEYE_A0667, stea:C0679_10775, pdt:Prede_1941, pru:PRU_2047, peo:AS203_07195, pfus:ADJ77_08395, peo:AS203_07185, pmz:HMPREF0659_A7303, pmz:HMPREF0659_A6736, poc:NCTC13071_00428

Subsystem: Glyoxylate and dicarboxylate metabolism